Terpenoid backbone biosynthesis in an organism or community that the file does not name
Subsystem of bin20.mdl (vicru93/Community-scale-metabolic-modelling-in-AD), a genome-scale metabolic model of an organism or community that the file does not name. It holds 12 reactions and 16 genes.
The model file names no subsystems; reactions are grouped by the subsystem or pathway that their identifiers have in BiGG, VMH, KEGG or MetaCyc, so a group may be only a fragment of its pathway.

reaction | equation | compartment | EC | gene rule | PMID
rxn04996_c0: dimethyallyl diphosphate:NADP+ oxidoreductase | NADPH + H+ + 1-Hydroxy-2-methyl-2-butenyl 4-diphosphate → H2O + NADP + DMAPP | cytosol | 1.17.1.2 | Petrimonas_sp002356435.CDS.2007 and Petrimonas_sp002356435.CDS.2007_mRNA and Petrimonas_sp002356435.CDS.2347 and Petrimonas_sp002356435.CDS.2347_mRNA | -
rxn01213_c0: Dimethylallyl-diphosphate:isopentenyl-diphosphate | Isopentenyldiphosphate + DMAPP → Geranyldiphosphate + PPi + H+ | cytosol | 2.5.1.1 | - | -
rxn01466_c0: Geranyl-diphosphate:isopentenyl-diphosphate geranyltrans-transferase | Isopentenyldiphosphate + Geranyldiphosphate → PPi + H+ + Farnesyldiphosphate | cytosol | 2.5.1.10 | - | -
rxn01486_c0: trans,trans-Farnesyl-diphosphate:isopentenyl-diphosphate farnesyltranstransferase | Isopentenyldiphosphate + Farnesyldiphosphate → PPi + H+ + Geranylgeranyl diphosphate | cytosol | 2.5.1.29 | Petrimonas_sp002356435.CDS.296 and Petrimonas_sp002356435.CDS.296_mRNA and Petrimonas_sp002356435.CDS.297_mRNA and Petrimonas_sp002356435.CDS.297 | -
rxn03958_c0: 1-Deoxy-D-xylulose-5-phosphate isomeroreductase | NADP + 2-C-methyl-D-erythritol4-phosphate ⇌ NADPH + H+ + 1-deoxy-D-xylulose5-phosphate | cytosol | 1.1.1.267 | Petrimonas_sp002356435.CDS.244 and Petrimonas_sp002356435.CDS.244_mRNA | -
rxn08352_c0: 1-hydroxy-2-methyl-2-(E)-butenyl 4-diphosphate reductase (dmpp) | NADH + H+ + 1-Hydroxy-2-methyl-2-butenyl 4-diphosphate → H2O + NAD + DMAPP | cytosol | 1.17.1.2 | (Petrimonas_sp002356435.CDS.2007 and Petrimonas_sp002356435.CDS.2007_mRNA and Petrimonas_sp002356435.CDS.2347 and Petrimonas_sp002356435.CDS.2347_mRNA) or Petrimonas_sp002356435.CDS.2007 | -
rxn08756_c0: isopentenyl-diphosphate:NAD+ oxidoreductase | NADH + H+ + 1-Hydroxy-2-methyl-2-butenyl 4-diphosphate → H2O + NAD + Isopentenyldiphosphate | cytosol | 1.17.1.2 | Petrimonas_sp002356435.CDS.2007 and Petrimonas_sp002356435.CDS.2007_mRNA and Petrimonas_sp002356435.CDS.2347 and Petrimonas_sp002356435.CDS.2347_mRNA | -
rxn03892_c0: PPTT | Isopentenyldiphosphate + pendp → PPi + H+ + all-trans-Hexaprenyl diphosphate | cytosol | 2.5.1.-, 2.5.1.33 | - | -
rxn03907_c0: CTP: 2-C-Methyl-D-erythritol 4-phosphate cytidylyltransferase | CTP + 2-C-methyl-D-erythritol4-phosphate → PPi + 4--cytidine5-diphospho-2-C-methyl-D-erythritol | cytosol | 2.7.7.60 | Petrimonas_sp002356435.CDS.2333_mRNA and Petrimonas_sp002356435.CDS.2333 | -
rxn03908_c0: ATP:4-(Cytidine 5'-diphospho)-2-C-methyl-D-erythritol 2-phosphotransferase | ATP + 4--cytidine5-diphospho-2-C-methyl-D-erythritol → ADP + H+ + 2-phospho-4--cytidine5-diphospho-2-C-methyl-D-erythritol | cytosol | 2.7.1.148 | Petrimonas_sp002356435.CDS.1055 and Petrimonas_sp002356435.CDS.1055_mRNA | -
rxn03910_c0: 2-Phospho-4-(cytidine 5'-diphospho)-2-C-methyl-D-erythritol CMP-lyase (cyclizing) | 2-phospho-4--cytidine5-diphospho-2-C-methyl-D-erythritol ⇌ CMP + 2-C-methyl-D-erythritol2-4-cyclodiphosphate | cytosol | 4.6.1.12 | Petrimonas_sp002356435.CDS.1645_mRNA and Petrimonas_sp002356435.CDS.1645 | -
rxn04113_c0: isopentenyl-diphosphate:NAD(P)+ oxidoreductase | NADPH + H+ + 1-Hydroxy-2-methyl-2-butenyl 4-diphosphate → H2O + NADP + Isopentenyldiphosphate | cytosol | 1.17.1.2 | (Petrimonas_sp002356435.CDS.2007 and Petrimonas_sp002356435.CDS.2007_mRNA and Petrimonas_sp002356435.CDS.2347 and Petrimonas_sp002356435.CDS.2347_mRNA) or Petrimonas_sp002356435.CDS.2007 | -

Genes: Petrimonas_sp002356435.CDS.2007, Petrimonas_sp002356435.CDS.2007_mRNA, Petrimonas_sp002356435.CDS.2347, Petrimonas_sp002356435.CDS.2347_mRNA, Petrimonas_sp002356435.CDS.296, Petrimonas_sp002356435.CDS.296_mRNA, Petrimonas_sp002356435.CDS.297_mRNA, Petrimonas_sp002356435.CDS.297, Petrimonas_sp002356435.CDS.244, Petrimonas_sp002356435.CDS.244_mRNA, Petrimonas_sp002356435.CDS.1645_mRNA, Petrimonas_sp002356435.CDS.1645, Petrimonas_sp002356435.CDS.1055, Petrimonas_sp002356435.CDS.1055_mRNA, Petrimonas_sp002356435.CDS.2333_mRNA, Petrimonas_sp002356435.CDS.2333